Acetate Metabolism (SMP0355208)

Organism: Pseudomonas stutzeri A1501
Category: Metabolite Pathway / Metabolic
Propagated by homology from SMP0002102

Description
The acetate biosynthesis starts with acetyl-CoA reacting with phosphate through a phosphate acetyltransferase resulting in the release of a coenzyme A and an acetyl phosphate. The latter compound in turn reacts with ADP through an acetate kinase resulting in the release of an ATP and an acetate. The acetate reacts with ATP and coenzyme A through an acetyl-CoA synthase resulting in the release of a diphosphate, an AMP and an acetyl-CoA. Acetyl-CoA can be biosynthesized by acetoacetate reacting with an acetyl-CoA through an acetoacetyl-CoA transferase resulting in the release of an acetate and an acetoacetyl-CoA. The acetoacetyl-CoA reacts with an acetyl-CoA acetyltransferase resulting in the release of an coenzyme A and 2 acetyl-CoA